One subsystem of CHCC4895 (Chrats-Melkonian/mi_cheese), a genome-scale metabolic model of an organism or community that the file does not name: 5 reactions and 3 genes.
The model file names no subsystems; reactions are grouped by the subsystem or pathway that their identifiers have in BiGG, VMH, KEGG or MetaCyc, so a group may be only a fragment of its pathway.

- NAD+ + R Acetoin → H+ + NADH + Diacetyl in the cytosol. Acetoin dehydrogenase (EC 1.1.1.303), encoded by CHCC4895_ID_17_48.
- NADP+ + R Acetoin → H+ + NADPH + Diacetyl in the cytosol. Acetoin dehydrogenase, encoded by CHCC4895_ID_17_48.
- ATP + Butyrate (n-C4:0) → ADP + Butanoyl phosphate in the cytosol. Butyrate kinase (EC 2.7.2.7), no gene assigned.
- Butanoyl-CoA + Phosphate ⇌ CoA + Butanoyl phosphate in the cytosol. Phosphate butyryltransferase (EC 2.3.1.19), encoded by CHCC4895_ID_22_58.
- CO2 + H2O ⇌ H+ + Bicarbonate in the cytosol. HCO3 equilibration reaction (EC 4.2.1.1), encoded by CHCC4895_ID_12_72 (can also be spontaneous).

Subsystem: Butanoate metabolism